teichuronic acid biosynthesis (B. subtilis 168) in Roseburia intestinalis
Subsystem of Generated by homology with MetaCyc database (JunGeng/Microbiota-D3), a genome-scale metabolic model of Roseburia intestinalis. It holds 3 reactions and 3 genes.

1. UDP-glucose 6-dehydrogenase;UDP-glucose dehydrogenase, EC 1.1.1.22
   UDP-alpha-D-glucose + 2 NAD+ + H2O -> 2 NADH + 3 H+ + UDP-alpha-D-glucuronate  (system)
   Genes: WP_015521164.1

2. UDP-N-acetylglucosamine C4-epimerase;UDP-N-acetylgalactosamine 4-epimerase;UDP-N-acetylglucosamine 4-epimerase;UDP-N-acetylglucosamine 4'-epimerase;UDP-N-acetyl-glucosamine 4-epimerase, EC 5.1.3.7
   UDP-N-acetyl-alpha-D-glucosamine <-> UDP-N-acetyl-alpha-D-galactosamine  (system)
   Genes: WP_015560473.1

3. undecaprenyl-phosphate N-acetylgalactosaminyl 1-phosphate transferase;UDP-N-acetylgalactosamine-undecaprenyl-phosphate N-acetylgalactosaminephosphotransferase, EC 2.7.8.40
   UDP-N-acetyl-alpha-D-galactosamine + di-trans,octa-cis-undecaprenyl phosphate -> N-acetyl-alpha-D-galactosaminyldiphospho-ditrans,octacis-undecaprenol + UMP  (system)
   Genes: WP_015559560.1

Genes: WP_015559560.1, WP_015521164.1, WP_015560473.1